Path2Models BMID000000141712: Nitrogen metabolism
Organism: Enterococcus faecium (strain Aus0004)
8 reactions and 6 genes.
The model assigns no subsystems; reactions are grouped by the KEGG pathway of their KEGG reaction, so a group may be only a fragment of its pathway. Arrows are two-way because the pipeline did not curate directions.

1. L-Glutamate:ammonia ligase (ADP-forming), EC 6.3.1.2
   H(+) + L-glutamine zwitterion + ADP + phosphate ⇌ NH4(+) + ATP + L-glutamate  (intracellular)
   Genes: EFAU004_00692 or EFAU004_00858
   KEGG R00253

2. L-Glutamate:NADP+ oxidoreductase (deaminating), EC 1.4.1.13, 1.4.1.2, 1.4.1.3, 1.4.1.4
   H2O + NADP(+) + L-glutamate ⇌ H(+) + NH4(+) + 2-oxoglutarate + NADPH  (intracellular)
   Genes: EFAU004_01784
   KEGG R00248

3. L-glutamate:NAD+ oxidoreductase (deaminating), EC 1.4.1.2, 1.4.1.3, 1.4.1.4
   H2O + NAD(+) + L-glutamate ⇌ H(+) + NADH(2-) + NH4(+) + 2-oxoglutarate  (intracellular)
   Genes: EFAU004_01784
   KEGG R00243

4. L-glutamate:NAD+ oxidoreductase (transaminating), EC 1.4.1.14
   H(+) + NADH(2-) + 2-oxoglutarate + L-glutamine zwitterion ⇌ NAD(+) + 2 L-glutamate  (intracellular)
   Genes: EFAU004_01784 or EFAU004_01761
   KEGG R00093

5. L-Glutamate:NADP+ oxidoreductase (transaminating), EC 1.4.1.13
   H(+) + 2-oxoglutarate + L-glutamine zwitterion + NADPH ⇌ NADP(+) + 2 L-glutamate  (intracellular)
   Genes: EFAU004_01784 or EFAU004_01761
   KEGG R00114

6. Carbon-dioxide:ammonia ligase (ADP-forming,carbamate-phosphorylating), EC 6.3.4.16
   3 H(+) + carbamoyl phosphate(2-) + 2 ADP + phosphate ⇌ CO(2) + NH4(+) + H2O + 2 ATP  (intracellular)
   Genes: EFAU004_01734
   KEGG R00149

7. carbonate hydro-lyase (carbon-dioxide-forming), EC 1.6.5.4, 4.2.1.1
   H(+) + bicarbonate ⇌ CO(2) + H2O  (intracellular)
   Genes: EFAU004_00960
   KEGG R00132, R10092

8. ATP:carbamate phosphotransferase, EC 2.7.2.2, 6.3.4.16
   ATP + carbamate ⇌ carbamoyl phosphate(2-) + ADP  (intracellular)
   Genes: EFAU004_01734
   KEGG R01395

Genes: EFAU004_01784, EFAU004_00692, EFAU004_00858, EFAU004_00960, EFAU004_01734, EFAU004_01761